Phycisphaera-mikurensis (paromita98/RECONSTRUCTION-OF-GENOME-SCALE-METABOLIC-MODEL): sphingosine and sphingosine-1-phosphate metabolism
Organism: Phycisphaera mikurensis
63 reactions and 5 genes.

reaction | equation | compartment | EC | gene rule | PMID
2,5-dioxopentanoate:NADP+ 5-oxidoreductase | H2O + NADP + 2,5-Dioxopentanoate ⇌ 2 H+ + 2-Oxoglutarate + NADPH | cytosol | 1.2.1.26 | NC_017080_1_1053940_1055418 or NC_017080_1_3040676_3042100 | -
Acetaldehyde:NAD+ oxidoreductase | H2O + NAD + Acetaldehyde → 2 H+ + NADH + Acetate | cytosol | 1.2.1.3, 1.1.1.70 | NC_017080_1_3040676_3042100 | -
3-aminopropanal:NAD+ oxidoreductase | 2 H+ + NADH + beta-Alanine ⇌ H2O + NAD + 3-Aminopropanal | cytosol | 1.2.1.3, 1.1.1.70 | NC_017080_1_3040676_3042100 | -
Butanoate:CoA ligase (AMP-forming) | ATP + CoA + Butyrate → H+ + AMP + PPi + Butyryl-CoA | cytosol | 6.2.1.3 | - | -
hexadecanoyl-CoA:NADP+ trans-2-oxidoreductase | H+ + NADPH + (2E)-Hexadecenoyl-CoA → NADP + Palmitoyl-CoA | cytosol | 1.3.1.38 | - | -
Palmitate:CoA ligase (AMP-forming) | ATP + CoA + Palmitate → H+ + AMP + PPi + Palmitoyl-CoA | cytosol | 6.2.1.3 | - | -
D-Glyceraldehyde:NAD+ oxidoreductase | H2O + NAD + D-Glyceraldehyde → 2 H+ + NADH + Glycerate | cytosol | 1.2.1.3, 1.1.1.70 | NC_017080_1_3040676_3042100 | -
4-Aminobutyraldehyde:NAD+ oxidoreductase | H2O + NADP + 4-Aminobutanal → 2 H+ + NADPH + GABA | cytosol | 1.2.1.3, 1.1.1.70 | NC_017080_1_3040676_3042100 | -
hexadecanal:NADP+ delta2-oxidoreductase | H+ + NADPH + 2-trans-Hexadecenal → NADP + Hexadecanal | cytosol | 1.3.1.27 | NC_017080_1_1451310_1452815 or NC_017080_1_3187421_3186090 | -
4-aminobutanal:NAD+ 1-oxidoreductase | H2O + NAD + 4-Aminobutanal → 2 H+ + NADH + GABA | cytosol | 1.2.1.3, 1.1.1.70 | NC_017080_1_3040676_3042100 | -
Indole-3-acetaldehyde:NAD+ oxidoreductase | H2O + NAD + Indoleacetaldehyde ⇌ 2 H+ + NADH + Indoleacetate | cytosol | 1.2.1.3, 1.1.1.70 | NC_017080_1_3040676_3042100 | -
2-Propyn-1-al:NAD+ oxidoreductase | H2O + NAD + 2-Propyn-1-al ⇌ 2 H+ + NADH + Propynoate | cytosol | 1.2.1.3, 1.1.1.70 | NC_017080_1_3040676_3042100 | -
D-Glucuronolactone:NAD+ oxidoreductase | 2 H2O + NAD + Glucurone → 3 H+ + NADH + D-Glucarate | cytosol | 1.2.1.3, 1.1.1.70 | NC_017080_1_3040676_3042100 | -
4-Trimethylammoniobutanal:NAD+ 1-oxidoreductase | H2O + NAD + 4-Trimethylammoniobutanal ⇌ 2 H+ + NADH + gamma-butyrobetaine | cytosol | 1.2.1.47 | NC_017080_1_3040676_3042103 | -
3,4-Dihydroxyphenylacetaldehyde:NAD+ oxidoreductase | H2O + NAD + Protocatechuatealdehyde ⇌ 2 H+ + NADH + Homoprotocatechuate | cytosol | 1.2.1.3, 1.1.1.70 | NC_017080_1_3040676_3042100 | -
trans-Oct-2-enoyl-CoA reductase | H+ + NADPH + (2E)-Octenoyl-CoA → NADP + Octanoyl-CoA | cytosol | 1.3.1.38 | - | -
trans-Dodec-2-enoyl-CoA reductase | H+ + NADPH + (2E)-Dodecenoyl-CoA → NADP + Lauroyl-CoA | cytosol | 1.3.1.38 | - | -
(S)-Methylmalonate semialdehyde:NAD+ oxidoreductase | H2O + NAD + 3-Oxo-2-methylpropanoate ⇌ 2 H+ + NADH + Methylmalonate | cytosol | 1.2.1.3, 1.1.1.70 | NC_017080_1_3040676_3042100 | -
trans-Tetradec-2-enoyl-CoA reductase | H+ + NADPH + (2E)-Tetradecenoyl-CoA → NADP + Myristoyl-CoA | cytosol | 1.3.1.38 | - | -
Imidazole acetaldehyde:NAD+ oxidoreductase | H2O + NAD + Imidazole acetaldehyde ⇌ 2 H+ + NADH + 4-Imidazoleacetate | cytosol | 1.2.1.3, 1.1.1.70 | NC_017080_1_3040676_3042100 | -
3alpha,7alpha-Dihydroxy-5beta-cholestan-26-al:NAD+ oxidoreductase | H2O + NAD + 3alpha,7alpha-Dihydroxy-5beta-cholestan-26-al ⇌ 2 H+ + NADH + 3alpha,7alpha-Dihydroxy-5beta-cholestanate | cytosol | 1.2.1.3, 1.1.1.70 | NC_017080_1_3040676_3042100 | -
trans-Dec-2-enoyl-CoA reductase | H+ + NADPH + (2E)-Decenoyl-CoA → NADP + Decanoyl-CoA | cytosol | 1.3.1.38 | - | -
3,4-Dihydroxymandelaldehyde:NAD+ oxidoreductase | H2O + NAD + 3,4-Dihydroxymandelaldehyde ⇌ 2 H+ + NADH + Dihydroxymandelic acid | cytosol | 1.2.1.3, 1.1.1.70 | NC_017080_1_3040676_3042100 | -
3-Methoxy-4-hydroxyphenylglycolaldehyde:NAD+ oxidoreductase | H2O + NAD + 3-Methoxy-4-hydroxyphenylglycolaldehyde ⇌ 2 H+ + NADH + Vanillylmandelic acid | cytosol | 1.2.1.3, 1.1.1.70 | NC_017080_1_3040676_3042100 | -
5-Hydroxyindoleacetaldehyde:NAD+ oxidoreductase | H2O + NAD + 5-Hydroxyindoleacetaldehyde ⇌ 2 H+ + NADH + 5-Hydroxyindoleacetate | cytosol | 1.2.1.3, 1.1.1.70 | NC_017080_1_3040676_3042100 | -
N4-Acetylaminobutanal:NAD+ oxidoreductase | H2O + NAD + N4-Acetylaminobutanal ⇌ 2 H+ + NADH + 4-Acetamidobutanoate | cytosol | 1.2.1.3, 1.1.1.70 | NC_017080_1_3040676_3042100 | -
Chloroacetaldehyde:NAD+ oxidoreductase | H2O + NAD + 2-Chloroethanal ⇌ 2 H+ + NADH + Chloroacetic acid | cytosol | 1.2.1.3, 1.1.1.70 | NC_017080_1_3040676_3042100 | -
Aldehyde:NAD+ oxidoreductase | H2O + NAD + Perillaldehyde ⇌ 2 H+ + NADH + Perillic acid | cytosol | 1.2.1.3, 1.1.1.70 | NC_017080_1_3040676_3042100 | -
trans-Hex-2-enoyl-CoA reductase | H+ + NADPH + (2E)-Hexenoyl-CoA → NADP + Hexanoyl-CoA | cytosol | 1.3.1.38 | - | -
FACOAL140(ISO) | ATP + CoA + fa1 → AMP + PPi + fa1coa | cytosol | 6.2.1.3 | - | -
FACOAL150(anteiso) | ATP + CoA + fa4 → AMP + PPi + fa4coa | cytosol | 6.2.1.3 | - | -
FACOAL150(ISO) | ATP + CoA + fa3 → AMP + PPi + fa3coa | cytosol | 6.2.1.3 | - | -
FACOAL160(ISO) | ATP + CoA + fa6 → AMP + PPi + fa6coa | cytosol | 6.2.1.3 | - | -
FACOAL170(anteiso) | ATP + CoA + fa12 → AMP + PPi + fa12coa | cytosol | 6.2.1.3 | - | -
FACOAL170(ISO) | ATP + CoA + fa11 → AMP + PPi + fa11coa | cytosol | 6.2.1.3 | - | -
acyl-coenzyme A ligase | ATP + CoA + Myristic acid → H+ + AMP + PPi + Myristoyl-CoA | cytosol | 6.2.1.3 | - | -
fatty-acid-CoA ligase (decanoate transport via vectoral Co-A coupling) | ATP [cytosol] + CoA [cytosol] + H+ [extracellular space] + Decanoate [extracellular space] → 2 H+ [cytosol] + AMP [cytosol] + PPi [cytosol] + Decanoyl-CoA [cytosol] | several | 6.2.1.3 | - | -
fatty-acid-CoA ligase (dodecanoate transport via vectoral Co-A coupling) | ATP [cytosol] + CoA [cytosol] + H+ [extracellular space] + ddca [extracellular space] → 2 H+ [cytosol] + AMP [cytosol] + PPi [cytosol] + Lauroyl-CoA [cytosol] | several | 6.2.1.3 | - | -
fatty-acid-CoA ligase (tetradecanoate transport via vectoral Co-A coupling) | ATP [cytosol] + CoA [cytosol] + H+ [extracellular space] + Myristic acid [extracellular space] → 2 H+ [cytosol] + AMP [cytosol] + PPi [cytosol] + Myristoyl-CoA [cytosol] | several | 6.2.1.3 | - | -
fatty-acid-CoA ligase (tetradecenoate transport via vectoral Co-A coupling) | ATP [cytosol] + CoA [cytosol] + H+ [extracellular space] + tetradecenoate [extracellular space] → H+ [cytosol] + AMP [cytosol] + PPi [cytosol] + Tetradecenoyl-CoA [cytosol] | several | 6.2.1.3 | - | -
fatty-acid-CoA ligase (hexadecanoate transport via vectoral Co-A coupling) | ATP [cytosol] + CoA [cytosol] + H+ [extracellular space] + Palmitate [extracellular space] → 2 H+ [cytosol] + AMP [cytosol] + PPi [cytosol] + Palmitoyl-CoA [cytosol] | several | 6.2.1.3 | - | -
fatty-acid-CoA ligase (hexadecenoate transport via vectoral Co-A coupling) | ATP [cytosol] + CoA [cytosol] + H+ [extracellular space] + hexadecenoate [extracellular space] → H+ [cytosol] + AMP [cytosol] + PPi [cytosol] + Hexadecenoyl-CoA [cytosol] | several | 6.2.1.3 | - | -
fatty-acid-CoA ligase (octadecanoate transport via vectoral Co-A coupling) | ATP [cytosol] + CoA [cytosol] + H+ [extracellular space] + ocdca [extracellular space] → 2 H+ [cytosol] + AMP [cytosol] + PPi [cytosol] + strcoa [cytosol] | several | 6.2.1.3 | - | -
fatty-acid-CoA ligase (octadecenoate transport via vectoral Co-A coupling) | ATP [cytosol] + CoA [cytosol] + H+ [extracellular space] + octadecenoate [extracellular space] → H+ [cytosol] + AMP [cytosol] + PPi [cytosol] + Octadecenoyl-CoA [cytosol] | several | 6.2.1.3 | - | -
fatty-acid-CoA ligase (hexanoate transport via vectoral Co-A coupling) | ATP [cytosol] + CoA [cytosol] + H+ [extracellular space] + Hexanoate [extracellular space] → 2 H+ [cytosol] + AMP [cytosol] + PPi [cytosol] + Hexanoyl-CoA [cytosol] | several | 6.2.1.3 | - | -
fatty-acid-CoA ligase (octanoate transport via vectoral Co-A coupling) | ATP [cytosol] + CoA [cytosol] + H+ [extracellular space] + octanoate [extracellular space] → 2 H+ [cytosol] + AMP [cytosol] + PPi [cytosol] + Octanoyl-CoA [cytosol] | several | 6.2.1.3 | - | -
fatty-acid--CoA ligase (octadecynoate) | ATP + CoA + octadecynoate → AMP + PPi + Octadecynoyl-CoA | cytosol | 6.2.1.3 | - | -
acyl-coenzyme A ligase | ATP + CoA + ocdca → H+ + AMP + PPi + strcoa | cytosol | 6.2.1.3 | - | -
acyl-coenzyme A ligase | ATP + CoA + ddca → H+ + AMP + PPi + Lauroyl-CoA | cytosol | 6.2.1.3 | - | -
fatty-acid--CoA ligase (decanoate), peroxisomal | ATP + CoA + Decanoate → H+ + AMP + PPi + Decanoyl-CoA | cytosol | 6.2.1.3 | - | -
1-octanal dehydrogenase (NAD+) | H2O + NAD + octanal ⇌ 2 H+ + NADH + octanoate | cytosol | 1.2.1.3, 1.1.1.70 | NC_017080_1_3040676_3042100 | -
octanoyl-CoA ligase | ATP + CoA + octanoate → H+ + AMP + PPi + Octanoyl-CoA | cytosol | 6.2.1.3 | - | -
fatty aldehyde dehydrogenase | H2O + NAD + 1-Octanal ⇌ 2 H+ + NADH + octanoate | cytosol | 1.2.1.3, 1.1.1.70 | NC_017080_1_3040676_3042100 | -
fatty-acid--CoA ligase (Iso-C16:1) | ATP + CoA + Fatty acid (Iso-C16:1) ⇌ H+ + AMP + PPi + Iso-C16:1 CoA | cytosol | 6.2.1.3 | - | -
fatty-acid--CoA ligase (anteiso-C17:1) | ATP + CoA + Fatty acid (Anteiso-C17:1) ⇌ H+ + AMP + PPi + Anteiso-C17:1 CoA | cytosol | 6.2.1.3 | - | -
fatty-acid--CoA ligase (Iso-C17:1) | ATP + CoA + Fatty acid (Iso-C17:1) ⇌ H+ + AMP + PPi + Iso-C17:1 CoA | cytosol | 6.2.1.3 | - | -
fatty-acid--CoA ligase (Iso-C14:0) | ATP + CoA + fa1 → AMP + PPi + Iso-C14:0 CoA | cytosol | 6.2.1.3 | - | -
fatty-acid--CoA ligase (anteiso-C15:0) | ATP + CoA + fa4 → AMP + PPi + Anteiso-C15:0 CoA | cytosol | 6.2.1.3 | - | -
fatty-acid--CoA ligase (Iso-C15:0) | ATP + CoA + fa3 → AMP + PPi + Iso-C15:0 CoA | cytosol | 6.2.1.3 | - | -
fatty-acid--CoA ligase (Iso-C16:0) | ATP + CoA + fa6 → AMP + PPi + Iso-C16:0 CoA | cytosol | 6.2.1.3 | - | -
fatty-acid--CoA ligase (Iso-C17:0) | ATP + CoA + fa11 → AMP + PPi + Iso-C17:0 CoA | cytosol | 6.2.1.3 | - | -
acyl coa transferase (c18:1(c9)) | ATP + CoA + Oleate → H+ + AMP + PPi + cis-octadec-9-enoyl-coa | cytosol | 6.2.1.3 | - | -
3-Butyn-1-al:NAD+ oxidoreductase | H2O + NAD + 3-Butyn-1-al ⇌ 2 H+ + NADH + 3-Butynoate | cytosol | 1.2.1.3, 1.1.1.70 | NC_017080_1_3040676_3042100 | -